One subsystem of EMBL GEMs Lactobacillus gastricus DSM 16045, a genome-scale metabolic model of Lactobacillus gastricus DSM 16045: 3 reactions and 5 genes.
The model file names no subsystems; reactions are grouped by the subsystem or pathway that their identifiers have in BiGG, VMH, KEGG or MetaCyc, so a group may be only a fragment of its pathway.

1. Citrate lyase, EC 4.1.3.6
   Citrate → Acetate + Oxaloacetate  (cytosol)
   Genes: WP_056937741.1 and WP_056937742.1 and WP_056937743.1

2. Malate dehydrogenase, EC 1.1.1.37
   L-Malate + NAD+ ⇌ H+ + NADH + Oxaloacetate  (cytosol)
   Genes: WP_056937562.1

3. Fumarase, EC 4.2.1.2
   Fumarate + H2O ⇌ L-Malate  (cytosol)
   Genes: WP_056937750.1

Genes: WP_056937741.1, WP_056937742.1, WP_056937743.1, WP_056937750.1, WP_056937562.1

Subsystem: Citric Acid Cycle